Generated by homology with MetaCyc database (JunGeng/Microbiota-D3): coenzyme A biosynthesis I (prokaryotic)
Organism: Mitsuokella multacida DSM 20544
4 reactions and 3 genes.

reaction | equation | compartment | EC | gene rule | PMID
phosphopantothenoylcysteine synthetase | (R)-4'-phosphopantothenate + CTP + L-cysteine → CMP + diphosphate + H+ + (R)-4'-phosphopantothenoyl-L-cysteine | system | 6.3.2.5 | WP_040635406.1 | -
phosphopantothenoylcysteine decarboxylase;4'-phosphopantothenoylcysteine decarboxylase | H+ + (R)-4'-phosphopantothenoyl-L-cysteine → CO2 + 4'-phosphopantetheine | system | 4.1.1.36 | WP_040635406.1 | -
4'-phosphopantetheine adenylyltransferase;pantetheine-phosphate adenylyltransferase;4'-phosphopantotheine adenylyltransferase | ATP + 4'-phosphopantetheine + H+ → 3'-dephospho-CoA + diphosphate | system | 2.7.7.3 | coaD [WP_005842627.1] | -
dephospho-CoA kinase | ATP + 3'-dephospho-CoA → ADP + CoA + H+ | system | 2.7.1.24 | coaE [WP_050751624.1] | -

Genes: coaE, WP_040635406.1, coaD